Organism: Bos taurus
Category: Metabolite Pathway / Metabolic
Propagated by homology from SMP0039247

Description:
A triglyceride (TG, triacylglycerol, TAG, or triacylglyceride) is an ester derived from glycerol and three fatty acids. Triglycerides are the main constituents of body fat in humans and other animals, as well as vegetable fat. They are also present in the blood to enable the bidirectional transference of adipose fat and blood glucose from the liver, and are a major component of human skin oils (Wikipedia). De novo biosynthesis of triglycerides is also known as the phosphatidic acid pathway, and it is mainly associated with the liver and adipose tissue. All membrane-localized enzymes are coloured dark green in the image. First, dihydroxyacetone phosphate (or glycerone phosphate) from glycolysis is used by the cytosolic enzyme glycerol-3-phosphate dehydrogenase [NAD(+)] to synthesize sn-glycerol 3-phosphate. Second, the mitochondrial outer membrane enzyme glycerol-3-phosphate acyltransferase esterifies an acyl-group to the sn-1 position of sn-glycerol 3-phosphate to form 1-acyl-sn-glycerol 3-phosphate (lysophosphatidic acid or LPA). The next three steps are localized to the endoplasmic reticulum membrane. The enzyme 1-acyl-sn-glycerol-3-phosphate acyltransferase converts LPA into phosphatidic acid (1,2-diacyl-sn-glycerol 3-phosphate) by esterifying an acyl-group to the sn-2 position of the glycerol backbone. Next, magnesium-dependent phosphatidate phosphatase catalyzes the conversion of phosphatidic acid into diacylglycerol. Last, the enzyme diacylglycerol O-acyltransferase synthesizes triacylglycerol from diacylglycerol and a fatty acyl-CoA.

Steps:
1. NADH + Dihydroxyacetone phosphate + Hydrogen Ion => NAD + Glycerol 3-phosphate; enzyme: Glycerol-3-phosphate dehydrogenase [NAD(+)], cytoplasmic (GPD1)
2. Anteisopentacosanoyl-CoA + Glycerol 3-phosphate => Coenzyme A + LPA(a-25:0/0:0); enzyme: Dihydroxyacetone phosphate acyltransferase (GNPAT)
3. Transport: LPA(a-25:0/0:0) [Mitochondrial Outer Membrane] => LPA(a-25:0/0:0) [Endoplasmic Reticulum Membrane]
4. LPA(a-25:0/0:0) + Anteisopentacosanoyl-CoA => Coenzyme A + PA(a-25:0/a-25:0); enzyme: 1-acyl-sn-glycerol-3-phosphate acyltransferase alpha (AGPAT1)
5. Water + PA(a-25:0/a-25:0) => DG(a-25:0/a-25:0/0:0) + Phosphate; enzyme: Lipin 1 (LPIN1)
6. DG(a-25:0/a-25:0/0:0) + Isotridecanoyl-CoA => Coenzyme A + TG(a-25:0/a-25:0/i-13:0); enzyme: Diacylglycerol O-acyltransferase 1 (DGAT1)

Linked pathways:
Glycolysis via Dihydroxyacetone phosphate

Proteins:
Glycerol-3-phosphate dehydrogenase [NAD(+)], cytoplasmic (GPD1, Q5EA88); Dihydroxyacetone phosphate acyltransferase (GNPAT, A4IF87); Lipin 1 (LPIN1, E1BPE8); Diacylglycerol O-acyltransferase 1 (DGAT1, Q8MK44); 1-acyl-sn-glycerol-3-phosphate acyltransferase alpha (AGPAT1, Q95JH2)

Metabolites:
Anteisopentacosanoyl-CoA; Coenzyme A; DG(a-25:0/a-25:0/0:0); Dihydroxyacetone phosphate; Glycerol 3-phosphate; Hydrogen Ion; Isotridecanoyl-CoA; LPA(a-25:0/0:0); NAD; NADH; PA(a-25:0/a-25:0); Phosphate; TG(a-25:0/a-25:0/i-13:0); Water

References:
PMID 8944226, PMID 16305752, PMID 11860120, PMID 19393038, PMID 11827942, PMID 12077321

Pathway: De Novo Triacylglycerol Biosynthesis TG(a-25:0/a-25:0/i-13:0) (SMP0110855, PW111898)